Path2Models BMID000000140245: Fatty acid elongation
Organism: Mycobacterium rhodesiae (strain NBB3)
20 reactions and 104 genes.
The model assigns no subsystems; reactions are grouped by the KEGG pathway of their KEGG reaction, so a group may be only a fragment of its pathway. Arrows are two-way because the pipeline did not curate directions.

- CoA + 3-oxohexanoyl-CoA <-> acetyl-CoA(4-) + butanoyl-CoA in the intracellular. butanoyl-CoA:acetyl-CoA C-butanoyltransferase (EC 2.3.1.155, 2.3.1.16, 2.3.1.9), encoded by MycrhN_1482 or MycrhN_2269 or MycrhN_2285 or MycrhN_2312 or MycrhN_2616 or MycrhN_3108 or MycrhN_3317 or MycrhN_3510 or MycrhN_3850 or MycrhN_4854 or MycrhN_5191 or MycrhN_6068 or MycrhN_6080.
- H(+) + NADH(2-) + 3-oxohexanoyl-CoA <-> (S)-3-hydroxyhexanoyl-CoA + NAD(+) in the intracellular. (S)-hydroxyhexanoyl-CoA:NAD+ oxidoreductase (EC 1.1.1.211, 1.1.1.35), encoded by MycrhN_2617.
- H2O + trans-hex-2-enoyl-CoA <-> (S)-3-hydroxyhexanoyl-CoA in the intracellular. (S)-Hydroxyhexanoyl-CoA hydro-lyase (EC 4.2.1.-, 4.2.1.17, 4.2.1.74), encoded by MycrhN_0737 or MycrhN_0739 or MycrhN_0791 or MycrhN_1189 or MycrhN_1512 or MycrhN_1976 or MycrhN_2279 or MycrhN_2318 or MycrhN_2350 or MycrhN_2617 or MycrhN_2682 or MycrhN_3025 or MycrhN_3330 or MycrhN_3506 or MycrhN_3507 or MycrhN_3603 or MycrhN_4099 or MycrhN_4172 or MycrhN_5293 or MycrhN_5668 or MycrhN_5967 or MycrhN_6066 or MycrhN_6171.
- H(+) + NADH(2-) + 3-oxooctanoyl-CoA <-> (S)-3-hydroxyoctanoyl-CoA + NAD(+) in the intracellular. (S)-hydroxyoctanoyl-CoA:NAD+ oxidoreductase (EC 1.1.1.211, 1.1.1.35), encoded by MycrhN_2617.
- H2O + trans-oct-2-enoyl-CoA <-> (S)-3-hydroxyoctanoyl-CoA in the intracellular. (S)-Hydroxyoctanoyl-CoA hydro-lyase (EC 4.2.1.17, 4.2.1.74), encoded by MycrhN_0737 or MycrhN_0739 or MycrhN_0791 or MycrhN_1189 or MycrhN_1512 or MycrhN_1976 or MycrhN_2279 or MycrhN_2318 or MycrhN_2350 or MycrhN_2617 or MycrhN_2682 or MycrhN_3025 or MycrhN_3330 or MycrhN_3506 or MycrhN_3507 or MycrhN_3603 or MycrhN_4099 or MycrhN_4172 or MycrhN_5293 or MycrhN_5668 or MycrhN_5967 or MycrhN_6066 or MycrhN_6171.
- H(+) + NADH(2-) + 3-oxodecanoyl-CoA <-> (S)-3-hydroxydecanoyl-CoA + NAD(+) in the intracellular. (S)-hydroxydecanoyl-CoA:NAD+ oxidoreductase (EC 1.1.1.211, 1.1.1.35), encoded by MycrhN_2617.
- H2O + trans-dec-2-enoyl-CoA <-> (S)-3-hydroxydecanoyl-CoA in the intracellular. (S)-Hydroxydecanoyl-CoA hydro-lyase (EC 4.2.1.17, 4.2.1.74), encoded by MycrhN_0737 or MycrhN_0739 or MycrhN_0791 or MycrhN_1189 or MycrhN_1512 or MycrhN_1976 or MycrhN_2279 or MycrhN_2318 or MycrhN_2350 or MycrhN_2617 or MycrhN_2682 or MycrhN_3025 or MycrhN_3330 or MycrhN_3506 or MycrhN_3507 or MycrhN_3603 or MycrhN_4099 or MycrhN_4172 or MycrhN_5293 or MycrhN_5668 or MycrhN_5967 or MycrhN_6066 or MycrhN_6171 or MetaCyc_GI37_87_MONOMER or MetaCyc_GI37_103_MONOMER or MetaCyc_GI37_128_MONOMER or MetaCyc_GI37_130_MONOMER or MetaCyc_GI37_132_MONOMER or MetaCyc_GI37_133_MONOMER or MetaCyc_GI37_135_MONOMER or MetaCyc_GI37_259_MONOMER or MetaCyc_GI37_371_MONOMER or MetaCyc_GI37_470_MONOMER or MetaCyc_GI37_736_MONOMER or MetaCyc_GI37_738_MONOMER or MetaCyc_GI37_790_MONOMER or MetaCyc_GI37_1187_MONOMER or MetaCyc_GI37_1510_MONOMER or MetaCyc_GI37_1524_MONOMER or MetaCyc_GI37_1727_MONOMER or MetaCyc_GI37_1973_MONOMER or MetaCyc_GI37_2275_MONOMER or MetaCyc_GI37_2314_MONOMER or MetaCyc_GI37_2346_MONOMER or MetaCyc_GI37_2440_MONOMER or MetaCyc_GI37_2474_MONOMER or MetaCyc_GI37_2676_MONOMER or MetaCyc_GI37_3018_MONOMER or MetaCyc_GI37_3323_MONOMER or MetaCyc_GI37_3359_MONOMER or MetaCyc_GI37_3426_MONOMER or MetaCyc_GI37_3499_MONOMER or MetaCyc_GI37_3500_MONOMER or MetaCyc_GI37_3587_MONOMER or MetaCyc_GI37_3596_MONOMER or MetaCyc_GI37_3895_MONOMER or MetaCyc_GI37_3899_MONOMER or MetaCyc_GI37_3927_MONOMER or MetaCyc_GI37_3943_MONOMER or MetaCyc_GI37_3958_MONOMER or MetaCyc_GI37_4008_MONOMER or MetaCyc_GI37_4044_MONOMER or MetaCyc_GI37_4092_MONOMER or MetaCyc_GI37_4165_MONOMER or MetaCyc_GI37_4218_MONOMER or MetaCyc_GI37_4468_MONOMER or MetaCyc_GI37_4705_MONOMER or MetaCyc_GI37_4729_MONOMER or MetaCyc_GI37_4738_MONOMER or MetaCyc_GI37_4872_MONOMER or MetaCyc_GI37_5168_MONOMER or MetaCyc_GI37_5286_MONOMER or MetaCyc_GI37_5661_MONOMER or MetaCyc_GI37_5801_MONOMER or MetaCyc_GI37_5960_MONOMER or MetaCyc_GI37_6057_MONOMER or MetaCyc_GI37_6059_MONOMER or MetaCyc_GI37_6062_MONOMER or MetaCyc_GI37_6065_MONOMER or MetaCyc_GI37_6066_MONOMER or MetaCyc_GI37_6067_MONOMER or MetaCyc_GI37_6164_MONOMER or MetaCyc_GI37_6170_MONOMER or MetaCyc_GI37_6179_MONOMER or MetaCyc_GI37_6181_MONOMER or MetaCyc_GI37_6183_MONOMER or MetaCyc_GI37_6184_MONOMER.
- H(+) + NADH(2-) + 3-oxolauroyl-CoA <-> (S)-3-hydroxylauroyl-CoA + NAD(+) in the intracellular. (S)-3-hydroxydodecanoyl-CoA:NAD+ oxidoreductase (EC 1.1.1.211, 1.1.1.35), encoded by MycrhN_2617.
- H2O + trans-dodec-2-enoyl-CoA(4-) <-> (S)-3-hydroxylauroyl-CoA in the intracellular. (S)-3-Hydroxydodecanoyl-CoA hydro-lyase (EC 4.2.1.17, 4.2.1.74), encoded by MycrhN_0737 or MycrhN_0739 or MycrhN_0791 or MycrhN_1189 or MycrhN_1512 or MycrhN_1976 or MycrhN_2279 or MycrhN_2318 or MycrhN_2350 or MycrhN_2617 or MycrhN_2682 or MycrhN_3025 or MycrhN_3330 or MycrhN_3506 or MycrhN_3507 or MycrhN_3603 or MycrhN_4099 or MycrhN_4172 or MycrhN_5293 or MycrhN_5668 or MycrhN_5967 or MycrhN_6066 or MycrhN_6171.
- H(+) + NADH(2-) + 3-oxotetradecanoyl-CoA <-> (S)-3-hydroxytetradecanoyl-CoA + NAD(+) in the intracellular. (S)-3-Hydroxytetradecanoyl-CoA:NAD+ oxidoreductase (EC 1.1.1.211, 1.1.1.35), encoded by MycrhN_2617.
- H2O + trans-tetradec-2-enoyl-CoA <-> (S)-3-hydroxytetradecanoyl-CoA in the intracellular. (S)-3-Hydroxytetradecanoyl-CoA hydro-lyase (EC 4.2.1.17, 4.2.1.74), encoded by MycrhN_0737 or MycrhN_0739 or MycrhN_0791 or MycrhN_1189 or MycrhN_1512 or MycrhN_1976 or MycrhN_2279 or MycrhN_2318 or MycrhN_2350 or MycrhN_2617 or MycrhN_2682 or MycrhN_3025 or MycrhN_3330 or MycrhN_3506 or MycrhN_3507 or MycrhN_3603 or MycrhN_4099 or MycrhN_4172 or MycrhN_5293 or MycrhN_5668 or MycrhN_5967 or MycrhN_6066 or MycrhN_6171.
- H(+) + NADH(2-) + 3-oxopalmitoyl-CoA(4-) <-> NAD(+) + (S)-3-hydroxypalmitoyl-CoA in the intracellular. (S)-3-Hydroxyhexadecanoyl-CoA:NAD+ oxidoreductase (EC 1.1.1.211, 1.1.1.35), encoded by MycrhN_2617.
- H2O + (E)-hexadec-2-enoyl-CoA <-> (S)-3-hydroxypalmitoyl-CoA in the intracellular. (S)-3-Hydroxyhexadecanoyl-CoA hydro-lyase (EC 4.2.1.17, 4.2.1.74), encoded by MycrhN_0737 or MycrhN_0739 or MycrhN_0791 or MycrhN_1189 or MycrhN_1512 or MycrhN_1976 or MycrhN_2279 or MycrhN_2318 or MycrhN_2350 or MycrhN_2617 or MycrhN_2682 or MycrhN_3025 or MycrhN_3330 or MycrhN_3506 or MycrhN_3507 or MycrhN_3603 or MycrhN_4099 or MycrhN_4172 or MycrhN_5293 or MycrhN_5668 or MycrhN_5967 or MycrhN_6066 or MycrhN_6171.
- H(+) + (E)-hexadec-2-enoyl-CoA + NADPH <-> NADP(+) + palmitoyl-CoA in the intracellular. hexadecanoyl-CoA:NADP+ trans-2-oxidoreductase (EC 1.3.1.38, 1.3.1.8), encoded by MycrhN_4360.
- H(+) + NADPH + trans-tetradec-2-enoyl-CoA <-> myristoyl-CoA(4-) + NADP(+) in the intracellular. trans-Tetradec-2-enoyl-CoA reductase (EC 1.3.1.38, 1.3.1.8), encoded by MycrhN_4360.
- H(+) + NADPH + trans-dodec-2-enoyl-CoA(4-) <-> lauroyl-CoA(4-) + NADP(+) in the intracellular. trans-Dodec-2-enoyl-CoA reductase (EC 1.3.1.38, 1.3.1.8), encoded by MycrhN_4360.
- H(+) + trans-dec-2-enoyl-CoA + NADPH <-> decanoyl-CoA + NADP(+) in the intracellular. trans-Dec-2-enoyl-CoA reductase (EC 1.3.1.38, 1.3.1.8), encoded by MycrhN_4360.
- H(+) + NADPH + trans-oct-2-enoyl-CoA <-> octanoyl-CoA(4-) + NADP(+) in the intracellular. trans-Oct-2-enoyl-CoA reductase (EC 1.3.1.38, 1.3.1.8), encoded by MycrhN_4360.
- H(+) + NADPH + trans-hex-2-enoyl-CoA <-> NADP(+) + hexanoyl-CoA in the intracellular. trans-Hex-2-enoyl-CoA reductase (EC 1.3.1.38, 1.3.1.8), encoded by MycrhN_4360.
- H2O + palmitoyl-CoA <-> H(+) + palmitate + CoA in the intracellular. Palmitoyl-CoA hydrolase (EC 3.1.2.2, 3.1.2.22), encoded by MycrhN_4580 or MycrhN_5487 or MycrhN_4525.